Propanoate metabolism in Gardnerella vaginalis
Subsystem of 2702.173 (emmamglass/bacterialvaginosis_interactions), a genome-scale metabolic model of Gardnerella vaginalis. It holds 4 reactions and 4 genes.
The model file names no subsystems; reactions are grouped by the subsystem or pathway that their identifiers have in BiGG, VMH, KEGG or MetaCyc, so a group may be only a fragment of its pathway.
Gene identifiers with a prefix, such as gva:HMPREF0424_0663, appear to be sequence matches in KEGG and can belong to other species.

- 2-Hydroxybutyrate + NAD <=> NADH + H+ + 2-Oxobutyrate in the cytosol. 2-Hydroxybutyrate:NAD+ oxidoreductase (EC 1.1.1.27), encoded by gva:HMPREF0424_0663.
- 2-Oxobutyrate + CoA <=> Propionyl-CoA + Formate in the cytosol. 2-Oxobutanoate formate lyase (EC 2.3.1.-, 2.3.1.54), encoded by gva:HMPREF0424_0886.
- Phosphate + Propionyl-CoA <=> Propionyl phosphate + CoA in the cytosol. PTAALT-RXN (EC 2.3.1.-, 2.3.1.222, 2.3.1.8), encoded by gva:HMPREF0424_0624.
- Propionate + ATP <=> ADP + Propionyl phosphate in the cytosol. ATP:propanoate phosphotransferase (EC 2.7.2.1, 2.7.2.15), encoded by gva:HMPREF0424_0623.

Genes: gva:HMPREF0424_0886, gva:HMPREF0424_0624, gva:HMPREF0424_0663, gva:HMPREF0424_0623